Cardiolipin Biosynthesis CL(10:0/i-12:0/i-16:0/i-16:0) (SMP0180544)

Organism: Homo sapiens
Category: Metabolic

Summary
Cardiolipin (CL) is an important component of the inner mitochondrial membrane where it constitutes about 20% of the total lipid composition. It is essential for the optimal function of numerous enzymes that are involved in mitochondrial energy metabolism (Wikipedia). Cardiolipin biosynthesis occurs mainly in the mitochondria, but there also exists an alternative synthesis route for CDP-diacylglycerol that takes place in the endoplasmic reticulum. This second route may supplement this pathway. All membrane-localized enzymes are coloured dark green in the image. First, dihydroxyacetone phosphate (or glycerone phosphate) from glycolysis is used by the cytosolic enzyme glycerol-3-phosphate dehydrogenase [NAD(+)] to synthesize sn-glycerol 3-phosphate. Second, the mitochondrial outer membrane enzyme glycerol-3-phosphate acyltransferase esterifies an acyl-group to the sn-1 position of sn-glycerol 3-phosphate to form 1-acyl-sn-glycerol 3-phosphate (lysophosphatidic acid or LPA). Third, the enzyme 1-acyl-sn-glycerol-3-phosphate acyltransferase converts LPA into phosphatidic acid (PA or 1,2-diacyl-sn-glycerol 3-phosphate) by esterifying an acyl-group to the sn-2 position of the glycerol backbone. PA is then transferred to the inner mitochondrial membrane to continue cardiolipin synthesis. Fourth, magnesium-dependent phosphatidate cytidylyltransferase catalyzes the conversion of PA into CDP-diacylglycerol. Fifth, CDP-diacylglycerol--glycerol-3-phosphate 3-phosphatidyltransferase synthesizes phosphatidylglycerophosphate (PGP). Sixth, phosphatidylglycerophosphatase and protein-tyrosine phosphatase dephosphorylates PGP to form phosphatidylglycerol (PG). Last, cardiolipin synthase catalyzes the synthesis of cardiolipin by transferring a phosphatidyl group from a second CDP-diacylglycerol to PG. It requires a divalent metal cation cofactor.

Proteins
Glycerol-3-phosphate dehydrogenase [NAD(+)], cytoplasmic (GPD1, P21695); 1-Acyl-sn-glycerol-3-phosphate acyltransferase epsilon (AGPAT5, Q9NUQ2); Phosphatidate cytidylyltransferase 2 (CDS2, O95674); CDP-diacylglycerol--glycerol-3-phosphate 3-phosphatidyltransferase, mitochondrial (PGS1, Q32NB8); Phosphatidylglycerophosphatase and protein-tyrosine phosphatase 1 (PTPMT1, Q8WUK0); Cardiolipin synthase (CRLS1, Q9UJA2); Glycerol-3-phosphate acyltransferase

Genes in the diagram
GPAM

Metabolites
CDP-DG(i-16:0/i-16:0); Coenzyme A; Cytidine monophosphate; Cytidine triphosphate; Decanoyl-CoA; Dihydroxyacetone phosphate; Glycerol 3-phosphate; Hydrogen Ion; Isododecanoyl-CoA; LysoPA(10:0/0:0); NAD; NADH; PA(10:0/i-12:0); PG(16:0/16:0); Phosphate; Pyrophosphate; Water

Reactions among these elements
1. Dihydroxyacetone phosphate + NADH => Glycerol 3-phosphate + NAD; catalyst: Glycerol-3-phosphate dehydrogenase [NAD(+)], cytoplasmic (GPD1)
2. Decanoyl-CoA + Glycerol 3-phosphate => Coenzyme A + LysoPA(10:0/0:0); catalyst: Glycerol-3-phosphate acyltransferase (GPAM), glycerol-3-phosphate acyltransferase
3. LysoPA(10:0/0:0) + Isododecanoyl-CoA => Coenzyme A + PA(10:0/i-12:0); catalyst: 1-Acyl-sn-glycerol-3-phosphate acyltransferase epsilon

References
PMID 16678169, PMID 21173190, PMID 22409430, PMID 18238778, PMID 16460752, PMID 24549054, PMID 7772607, PMID 14702039, PMID 17974005